Porphyrin Metabolism (SMP0441524)

Organism: Escherichia coli 042
Category: Metabolite Pathway / Metabolic

Description
The metabolism of porphyrin begins with with glutamic acid being processed by an ATP-driven glutamyl-tRNA synthetase by interacting with hydrogen ion and tRNA(Glu), resulting in amo, pyrophosphate and L-glutamyl-tRNA(Glu) Glutamic acid. Glutamic acid can be obtained as a result of L-glutamate metabolism pathway, glutamate / aspartate : H+ symporter GltP, glutamate:sodium symporter or a glutamate / aspartate ABC transporter . L-glutamyl-tRNA(Glu) Glutamic acid interacts with a NADPH glutamyl-tRNA reductase resulting in a NADP, a tRNA(Glu) and a (S)-4-amino-5-oxopentanoate. This compound interacts with a glutamate-1-semialdehyde aminotransferase resulting a 5-aminolevulinic acid. This compound interacts with a porphobilinogen synthase resulting in a hydrogen ion, water and porphobilinogen. The latter compound interacts with water resulting in hydroxymethylbilane synthase resulting in ammonium, and hydroxymethylbilane. Hydroxymethylbilane can either be dehydrated to produce uroporphyrinogen I or interact with a uroporphyrinogen III synthase resulting in a water molecule and a uroporphyrinogen III. Uroporphyrinogen I interacts with hydrogen ion through a uroporphyrinogen decarboxylase resulting in a carbon dioxide and a coproporphyrinogen I Uroporphyrinogen III can be metabolized into precorrin by interacting with a S-adenosylmethionine through a siroheme synthase resulting in hydrogen ion, an s-adenosylhomocysteine and a precorrin-1. On the other hand, Uroporphyrinogen III interacts with hydrogen ion through a uroporphyrinogen decarboxylase resulting in a carbon dioxide and a Coproporphyrinogen III. Precorrin-1 reacts with a S-adenosylmethionine through a siroheme synthase resulting in a S-adenosylhomocysteine and a Precorrin-2. The latter compound is processed by a NAD dependent uroporphyrin III C-methyltransferase [multifunctional] resulting in a NADH and a sirohydrochlorin. This compound then interacts with Fe 2+ uroporphyrin III C-methyltransferase [multifunctional] resulting in a hydrogen ion and a siroheme. The siroheme is then processed in sulfur metabolism pathway. Uroporphyrinogen III can be processed in anaerobic or aerobic condition. Anaerobic: Uroporphyrinogen III interacts with an oxygen molecule, a hydrogen ion through a coproporphyrinogen III oxidase resulting in water, carbon dioxide and protoporphyrinogen IX. The latter compound then interacts with an 3 oxygen molecule through a protoporphyrinogen oxidase resulting in 3 hydrogen peroxide and a Protoporphyrin IX Aerobic: Uroporphyrinogen III reacts with S-adenosylmethionine through a coproporphyrinogen III dehydrogenase resulting in carbon dioxide, 5-deoxyadenosine, L-methionine and protoporphyrinogen IX. The latter compound interacts with a meanquinone through a protoporphyrinogen oxidase resulting in protoporphyrin IX. The protoporphyrin IX interacts with Fe 2+ through a ferrochelatase resulting in a hydrogen ion and a ferroheme b. The ferroheme b can either be incorporated into the oxidative phosphorylation as a cofactor of the enzymes involved in that pathway or it can interact with hydrogen peroxide through a catalase HPII resulting in a heme D. Heme D can then be incorporated into the oxidative phosphyrlation pathway as a cofactor of the enzymes involved in that pathway. Ferroheme b can also interact with water and a farnesyl pyrophosphate through a heme O synthase resulting in a release of pyrophosphate and heme O. Heme O is then incorporated into the Oxidative phosphorylation pathway.

References
PMID 3015933, PMID 2201777, PMID 9205837, PMID 2548996, PMID 2664455, PMID 1569081, PMID 2656410, PMID 2464127, PMID 9278503, PMID 3529035, PMID 3054815, PMID 1379743